SRR9274967.asm1 (Gibbons-Lab/2021_microbiome_course_data): PEP-dependent transporter
Organism: an organism or community that the file does not name
3 reactions and 2 genes.
The model file names no subsystems; reactions are grouped by the subsystem or pathway that their identifiers have in BiGG, VMH, KEGG or MetaCyc, so a group may be only a fragment of its pathway.

- L-fuculose [extracellular space] + Phosphoenolpyruvate [cytosol] -> L-Fuculose 1-phosphate [cytosol] + Pyruvate [cytosol]. FUCpts, no gene assigned.
- Alpha D-glucose [extracellular space] + Phosphoenolpyruvate [cytosol] -> Alpha-D-glucose 6 phosphate [cytosol] + Pyruvate [cytosol]. GLCADpts, encoded by k141_13_16.
- Phosphoenolpyruvate [cytosol] + D-Sorbitol [extracellular space] -> Pyruvate [cytosol] + D-Sorbitol 6-phosphate [cytosol]. D-sorbitol transport via PEP:Pyr PTS, encoded by k141_3_11.

Genes: k141_13_16, k141_3_11